Steroid biosynthesis in an organism or community that the file does not name
Subsystem of workspaceSIIIKEstillAddingMetsAndMBs12thSep (franciscozorrilla/Chalmers-iGEM2018), a genome-scale metabolic model of an organism or community that the file does not name. It holds 95 reactions and 25 genes.

- 2 farnesyl diphosphate + H+ + NADPH → 2 diphosphate + NADP(+) + squalene in the system. squalene synthase (EC 2.5.1.21), encoded by KQC43388.1. Included by getModelFromHomology
- NADP(+) + zymosterol intermediate 1c → CO2 + H+ + NADPH + zymosterol intermediate 2 in the system. C-3 sterol dehydrogenase (EC 1.1.1.170), encoded by KQC43879.1. Included by getModelFromHomology
- H+ + NADPH + zymosterol intermediate 2 → NADP(+) + zymosterol in the system. C-3 sterol keto reductase (zymosterol) (EC 1.1.1.270), encoded by KQC42223.1. Included by getModelFromHomology
- oleoyl-CoA + zymosterol ⇌ CoA + zymosteryl oleate in the system. acyl-CoA:sterol acyltransferase (oleoyl-CoA:zymosterol), ER membrane (EC 2.3.1.26), encoded by KQC41335.1 or KQC45231.1. Included by getModelFromHomology
- zymosterol + palmitoleoyl-CoA(4-) ⇌ CoA + zymosteryl palmitoleate in the system. acyl-CoA:sterol acyltransferase (palmitoleoyl-CoA:zymosterol), ER membrane (EC 2.3.1.26), encoded by KQC41335.1 or KQC45231.1. Included by getModelFromHomology
- S-adenosyl-L-methionine + zymosterol → fecosterol + H+ + S-adenosyl-L-homocysteine in the system. S-adenosyl-methionine delta-24-sterol-c-methyltransferase (EC 2.1.1.41), encoded by KQC41761.1. Included by getModelFromHomology
- fecosterol + oleoyl-CoA ⇌ CoA + fecosteryl oleate in the system. acyl-CoA:sterol acyltransferase (oleoyl-CoA:fecosterol), ER membrane (EC 2.3.1.26), encoded by KQC41335.1 or KQC45231.1. Included by getModelFromHomology
- fecosterol + palmitoleoyl-CoA(4-) ⇌ CoA + fecosteryl palmitoleate in the system. acyl-CoA:sterol acyltransferase (palmitoleoyl-CoA:fecosterol), ER membrane (EC 2.3.1.26), encoded by KQC41335.1 or KQC45231.1. Included by getModelFromHomology
- fecosterol → episterol in the system. C-8 sterol isomerase (EC 5.-.-.-), encoded by KQC41952.1. Included by getModelFromHomology
- episterol + oleoyl-CoA ⇌ CoA + episteryl oleate in the system. acyl-CoA:sterol acyltransferase (oleoyl-CoA:episterol), ER membrane (EC 2.3.1.26), encoded by KQC41335.1 or KQC45231.1. Included by getModelFromHomology
- episterol + palmitoleoyl-CoA(4-) ⇌ CoA + episteryl palmitoleate in the system. acyl-CoA:sterol acyltransferase (palmitoleoyl-CoA:episterol), ER membrane (EC 2.3.1.26), encoded by KQC41335.1 or KQC45231.1. Included by getModelFromHomology
- episterol + H+ + NADPH + oxygen → ergosta-5,7,24(28)-trien-3beta-ol + 2 H2O + NADP(+) in the system. C-5 sterol desaturase (EC 1.14.19.20), encoded by KQC42180.1. Included by getModelFromHomology
- ergosta-5,7,24(28)-trien-3beta-ol + H+ + NADPH + oxygen → ergosta-5,7,22,24(28)-tetraen-3beta-ol + 2 H2O + NADP(+) in the system. C-22 sterol desaturase (NADP) (EC 1.14.19.41), encoded by KQC41780.1. Included by getModelFromHomology
- ergosta-5,7,22,24(28)-tetraen-3beta-ol + H+ + NADPH → ergosterol + NADP(+) in the system. C-s24 sterol reductase (EC 1.3.1.71), encoded by KQC43889.1. Included by getModelFromHomology
- ergosterol + oleoyl-CoA ⇌ CoA + ergosteryl oleate in the system. acyl-CoA:sterol acyltransferase (oleoyl-CoA:ergosterol), ER membrane (EC 2.3.1.26), encoded by KQC41335.1 or KQC45231.1. Included by getModelFromHomology
- H2O + ergosteryl oleate → ergosterol + H+ + oleate in the system. ergosteryl ester hydrolase (18:1), lipid particle (EC 3.1.1.13), encoded by KQC42118.1 or KQC42147.1 or KQC42754.1. Included by getModelFromHomology
- ergosterol + palmitoleoyl-CoA(4-) ⇌ CoA + ergosteryl palmitoleate in the system. acyl-CoA:sterol acyltransferase (palmitoleoyl-CoA:ergosterol), ER membrane (EC 2.3.1.26), encoded by KQC41335.1 or KQC45231.1. Included by getModelFromHomology
- H2O + ergosteryl palmitoleate → ergosterol + H+ + palmitoleate in the system. ergosteryl ester hydrolase (16:1), lipid particle (EC 3.1.1.13), encoded by KQC42118.1 or KQC42147.1 or KQC42754.1. Included by getModelFromHomology
- H+ + NADH + oxygen + squalene → (S)-2,3-epoxysqualene + H2O + NAD in the system. squalene epoxidase (NAD) (EC 1.14.14.17), encoded by KQC43721.1. Included by getModelFromHomology
- (S)-2,3-epoxysqualene → lanosterol in the system. lanosterol synthase (EC 5.4.99.7), encoded by KQC43501.1. Included by getModelFromHomology
- lanosterol + oleoyl-CoA ⇌ CoA + lanosteryl oleate in the system. acyl-CoA:sterol acyltransferase (oleoyl-CoA:lanosterol), ER membrane (EC 2.3.1.26), encoded by KQC41335.1 or KQC45231.1. Included by getModelFromHomology
- lanosterol + palmitoleoyl-CoA(4-) ⇌ CoA + lanosteryl palmitoleate in the system. acyl-CoA:sterol acyltransferase (palmitoleoyl-CoA:lanosterol), ER membrane (EC 2.3.1.26), encoded by KQC41335.1 or KQC45231.1. Included by getModelFromHomology
- 2 H+ + lanosterol + 3 NADPH + 3 oxygen → 4,4-dimethyl-5alpha-cholesta-8,14,24-trien-3beta-ol + formate + 4 H2O + 3 NADP(+) in the system. cytochrome P450 lanosterol 14-alpha-demethylase (NADP) (EC 1.14.13.70, 1.6.2.4), encoded by KQC43566.1 and KQC43530.1. Included by getModelFromHomology
- 4,4-dimethyl-5alpha-cholesta-8,14,24-trien-3beta-ol + H+ + NADPH → 14-demethyllanosterol + NADP(+) in the system. C-14 sterol reductase (EC 1.3.1.70), encoded by KQC41594.1. Included by getModelFromHomology
- 14-demethyllanosterol + 3 H+ + 3 NADPH + 3 oxygen → 4beta-methylzymosterol-4alpha-carboxylic acid + 4 H2O + 3 NADP(+) in the system. C-4 sterol methyl oxidase (4,4-dimethylzymosterol) (EC 1.14.13.72), encoded by KQC43825.1. Included by getModelFromHomology
- 4beta-methylzymosterol-4alpha-carboxylic acid + NAD → 3-dehydro-4-methylzymosterol + CO2 + H+ + NADH in the system. C-3 sterol dehydrogenase (4-methylzymosterol) (EC 1.1.1.170), encoded by KQC43879.1. Included by getModelFromHomology
- 3-dehydro-4-methylzymosterol + H+ + NADPH → 4alpha-methylzymosterol + NADP(+) in the system. C-3 sterol keto reductase (4-methylzymosterol) (EC 1.1.1.270), encoded by KQC42223.1. Included by getModelFromHomology
- 4alpha-methylzymosterol + H+ + NADPH + oxygen → H2O + NADP(+) + zymosterol intermediate 1a in the system. C-4 methyl sterol oxidase (EC 1.14.13.72), encoded by KQC43825.1. Included by getModelFromHomology
- H+ + NADPH + oxygen + zymosterol intermediate 1a → 2 H2O + NADP(+) + zymosterol intermediate 1b in the system. C-4 methyl sterol oxidase (EC 1.14.13.72), encoded by KQC43825.1. Included by getModelFromHomology
- H+ + NADPH + oxygen + zymosterol intermediate 1b → H2O + NADP(+) + zymosterol intermediate 1c in the system. C-4 methyl sterol oxidase (EC 1.14.13.72), encoded by KQC43825.1. Included by getModelFromHomology
- H+ + NADPH + oxygen + squalene → (S)-2,3-epoxysqualene + H2O + NADP(+) in the system. squalene epoxidase (NADP) (EC 1.14.14.17), encoded by KQC43721.1. Included by getModelFromHomology
- palmitoyl-CoA + diglyceride (1-16:0, 2-16:1) → CoA + triglyceride (1-16:0, 2-16:1, 3-16:0) in the system. diacylglycerol acyltransferase (1-16:0, 2-16:1, 3-16:0), ER membrane (EC 2.3.1.20, 2.3.1.22, 2.3.1.26), encoded by KQC40924.1 or KQC41335.1 or KQC45231.1. Included by getModelFromHomology
- H2O + triglyceride (1-16:0, 2-16:1, 3-16:0) → H+ + palmitate + diglyceride (1-16:0, 2-16:1) in the system. TAG lipase (1-16:0, 2-16:1, 3-16:0), lipid particle (EC 3.1.1.-, 3.1.1.3), encoded by KQC41069.1 or KQC42058.1 or KQC42546.1 or KQC45218.1 or KQC45605.1. Included by getModelFromHomology
- palmitoleoyl-CoA(4-) + diglyceride (1-16:0, 2-16:1) → CoA + triglyceride (1-16:0, 2-16:1, 3-16:1) in the system. diacylglycerol acyltransferase (1-16:0, 2-16:1, 3-16:1), ER membrane (EC 2.3.1.20, 2.3.1.22, 2.3.1.26), encoded by KQC40924.1 or KQC41335.1 or KQC45231.1. Included by getModelFromHomology
- H2O + triglyceride (1-16:0, 2-16:1, 3-16:1) → H+ + palmitoleate + diglyceride (1-16:0, 2-16:1) in the system. TAG lipase (1-16:0, 2-16:1, 3-16:1), lipid particle (EC 3.1.1.-, 3.1.1.3), encoded by KQC41069.1 or KQC42058.1 or KQC42546.1 or KQC45605.1. Included by getModelFromHomology
- stearoyl-CoA + diglyceride (1-16:0, 2-16:1) → CoA + triglyceride (1-16:0, 2-16:1, 3-18:0) in the system. diacylglycerol acyltransferase (1-16:0, 2-16:1, 3-18:0), ER membrane (EC 2.3.1.20, 2.3.1.22, 2.3.1.26), encoded by KQC40924.1 or KQC41335.1 or KQC45231.1. Included by getModelFromHomology
- H2O + triglyceride (1-16:0, 2-16:1, 3-18:0) → H+ + stearate + diglyceride (1-16:0, 2-16:1) in the system. TAG lipase (1-16:0, 2-16:1, 3-18:0), lipid particle (EC 3.1.1.-, 3.1.1.3), encoded by KQC41069.1 or KQC42058.1 or KQC42546.1 or KQC45605.1. Included by getModelFromHomology
- oleoyl-CoA + diglyceride (1-16:0, 2-16:1) → CoA + triglyceride (1-16:0, 2-16:1, 3-18:1) in the system. diacylglycerol acyltransferase (1-16:0, 2-16:1, 3-18:1), ER membrane (EC 2.3.1.20, 2.3.1.22, 2.3.1.26), encoded by KQC40924.1 or KQC41335.1 or KQC45231.1. Included by getModelFromHomology
- H2O + triglyceride (1-16:0, 2-16:1, 3-18:1) → H+ + oleate + diglyceride (1-16:0, 2-16:1) in the system. TAG lipase (1-16:0, 2-16:1, 3-18:1), lipid particle (EC 3.1.1.-, 3.1.1.3), encoded by KQC41069.1 or KQC42058.1 or KQC42546.1 or KQC45605.1. Included by getModelFromHomology
- palmitoyl-CoA + diglyceride (1-16:0, 2-18:1) → CoA + triglyceride (1-16:0, 2-18:1, 3-16:0) in the system. diacylglycerol acyltransferase (1-16:0, 2-18:1, 3-16:0), ER membrane (EC 2.3.1.20, 2.3.1.22, 2.3.1.26), encoded by KQC40924.1 or KQC41335.1 or KQC45231.1. Included by getModelFromHomology
- H2O + triglyceride (1-16:0, 2-18:1, 3-16:0) → H+ + palmitate + diglyceride (1-16:0, 2-18:1) in the system. TAG lipase (1-16:0, 2-18:1, 3-16:0), lipid particle (EC 3.1.1.-, 3.1.1.3), encoded by KQC41069.1 or KQC42058.1 or KQC42546.1 or KQC45605.1. Included by getModelFromHomology
- palmitoleoyl-CoA(4-) + diglyceride (1-16:0, 2-18:1) → CoA + triglyceride (1-16:0, 2-18:1, 3-16:1) in the system. diacylglycerol acyltransferase (1-16:0, 2-18:1, 3-16:1), ER membrane (EC 2.3.1.20, 2.3.1.22, 2.3.1.26), encoded by KQC40924.1 or KQC41335.1 or KQC45231.1. Included by getModelFromHomology
- H2O + triglyceride (1-16:0, 2-18:1, 3-16:1) → H+ + palmitoleate + diglyceride (1-16:0, 2-18:1) in the system. TAG lipase (1-16:0, 2-18:1, 3-16:1), lipid particle (EC 3.1.1.-, 3.1.1.3), encoded by KQC41069.1 or KQC42058.1 or KQC42546.1 or KQC45605.1. Included by getModelFromHomology
- stearoyl-CoA + diglyceride (1-16:0, 2-18:1) → CoA + triglyceride (1-16:0, 2-18:1, 3-18:0) in the system. diacylglycerol acyltransferase (1-16:0, 2-18:1, 3-18:0), ER membrane (EC 2.3.1.20, 2.3.1.22, 2.3.1.26), encoded by KQC40924.1 or KQC41335.1 or KQC45231.1. Included by getModelFromHomology
- H2O + triglyceride (1-16:0, 2-18:1, 3-18:0) → H+ + stearate + diglyceride (1-16:0, 2-18:1) in the system. TAG lipase (1-16:0, 2-18:1, 3-18:0), lipid particle (EC 3.1.1.-, 3.1.1.3), encoded by KQC41069.1 or KQC42058.1 or KQC42546.1 or KQC45605.1. Included by getModelFromHomology
- oleoyl-CoA + diglyceride (1-16:0, 2-18:1) → CoA + triglyceride (1-16:0, 2-18:1, 3-18:1) in the system. diacylglycerol acyltransferase (1-16:0, 2-18:1, 3-18:1), ER membrane (EC 2.3.1.20, 2.3.1.22, 2.3.1.26), encoded by KQC40924.1 or KQC41335.1 or KQC45231.1. Included by getModelFromHomology
- H2O + triglyceride (1-16:0, 2-18:1, 3-18:1) → H+ + oleate + diglyceride (1-16:0, 2-18:1) in the system. TAG lipase (1-16:0, 2-18:1, 3-18:1), lipid particle (EC 3.1.1.-, 3.1.1.3), encoded by KQC41069.1 or KQC42058.1 or KQC42546.1 or KQC45605.1. Included by getModelFromHomology
- palmitoyl-CoA + diglyceride (1-16:1, 2-16:1) → CoA + triglyceride (1-16:1, 2-16:1, 3-16:0) in the system. diacylglycerol acyltransferase (1-16:1, 2-16:1, 3-16:0), ER membrane (EC 2.3.1.20, 2.3.1.22, 2.3.1.26), encoded by KQC40924.1 or KQC41335.1 or KQC45231.1. Included by getModelFromHomology
- H2O + triglyceride (1-16:1, 2-16:1, 3-16:0) → H+ + palmitate + diglyceride (1-16:1, 2-16:1) in the system. TAG lipase (1-16:1, 2-16:1, 3-16:0), lipid particle (EC 3.1.1.-, 3.1.1.3), encoded by KQC41069.1 or KQC42058.1 or KQC42546.1 or KQC45605.1. Included by getModelFromHomology
- palmitoleoyl-CoA(4-) + diglyceride (1-16:1, 2-16:1) → CoA + triglyceride (1-16:1, 2-16:1, 3-16:1) in the system. diacylglycerol acyltransferase (1-16:1, 2-16:1, 3-16:1), ER membrane (EC 2.3.1.20, 2.3.1.22, 2.3.1.26), encoded by KQC40924.1 or KQC41335.1 or KQC45231.1. Included by getModelFromHomology
- H2O + triglyceride (1-16:1, 2-16:1, 3-16:1) → H+ + palmitoleate + diglyceride (1-16:1, 2-16:1) in the system. TAG lipase (1-16:1, 2-16:1, 3-16:1), lipid particle (EC 3.1.1.-, 3.1.1.3), encoded by KQC41069.1 or KQC42058.1 or KQC42546.1 or KQC45605.1. Included by getModelFromHomology
- stearoyl-CoA + diglyceride (1-16:1, 2-16:1) → CoA + triglyceride (1-16:1, 2-16:1, 3-18:0) in the system. diacylglycerol acyltransferase (1-16:1, 2-16:1, 3-18:0), ER membrane (EC 2.3.1.20, 2.3.1.22, 2.3.1.26), encoded by KQC40924.1 or KQC41335.1 or KQC45231.1. Included by getModelFromHomology
- H2O + triglyceride (1-16:1, 2-16:1, 3-18:0) → H+ + stearate + diglyceride (1-16:1, 2-16:1) in the system. TAG lipase (1-16:1, 2-16:1, 3-18:0), lipid particle (EC 3.1.1.-, 3.1.1.3), encoded by KQC41069.1 or KQC42058.1 or KQC42546.1 or KQC45605.1. Included by getModelFromHomology
- oleoyl-CoA + diglyceride (1-16:1, 2-16:1) → CoA + triglyceride (1-16:1, 2-16:1, 3-18:1) in the system. diacylglycerol acyltransferase (1-16:1, 2-16:1, 3-18:1), ER membrane (EC 2.3.1.20, 2.3.1.22, 2.3.1.26), encoded by KQC40924.1 or KQC41335.1 or KQC45231.1. Included by getModelFromHomology
- H2O + triglyceride (1-16:1, 2-16:1, 3-18:1) → H+ + oleate + diglyceride (1-16:1, 2-16:1) in the system. TAG lipase (1-16:1, 2-16:1, 3-18:1), lipid particle (EC 3.1.1.-, 3.1.1.3), encoded by KQC41069.1 or KQC42058.1 or KQC42546.1 or KQC45605.1. Included by getModelFromHomology
- palmitoyl-CoA + diglyceride (1-16:1, 2-18:1) → CoA + triglyceride (1-16:1, 2-18:1, 3-16:0) in the system. diacylglycerol acyltransferase (1-16:1, 2-18:1, 3-16:0), ER membrane (EC 2.3.1.20, 2.3.1.22, 2.3.1.26), encoded by KQC40924.1 or KQC41335.1 or KQC45231.1. Included by getModelFromHomology
- H2O + triglyceride (1-16:1, 2-18:1, 3-16:0) → H+ + palmitate + diglyceride (1-16:1, 2-18:1) in the system. TAG lipase (1-16:1, 2-18:1, 3-16:0), lipid particle (EC 3.1.1.-, 3.1.1.3), encoded by KQC41069.1 or KQC42058.1 or KQC42546.1 or KQC45605.1. Included by getModelFromHomology
- palmitoleoyl-CoA(4-) + diglyceride (1-16:1, 2-18:1) → CoA + triglyceride (1-16:1, 2-18:1, 3-16:1) in the system. diacylglycerol acyltransferase (1-16:1, 2-18:1, 3-16:1), ER membrane (EC 2.3.1.20, 2.3.1.22, 2.3.1.26), encoded by KQC40924.1 or KQC41335.1 or KQC45231.1. Included by getModelFromHomology
- H2O + triglyceride (1-16:1, 2-18:1, 3-16:1) → H+ + palmitoleate + diglyceride (1-16:1, 2-18:1) in the system. TAG lipase (1-16:1, 2-18:1, 3-16:1), lipid particle (EC 3.1.1.-, 3.1.1.3), encoded by KQC41069.1 or KQC42058.1 or KQC42546.1 or KQC45605.1. Included by getModelFromHomology
- stearoyl-CoA + diglyceride (1-16:1, 2-18:1) → CoA + triglyceride (1-16:1, 2-18:1, 3-18:0) in the system. diacylglycerol acyltransferase (1-16:1, 2-18:1, 3-18:0), ER membrane (EC 2.3.1.20, 2.3.1.22, 2.3.1.26), encoded by KQC40924.1 or KQC41335.1 or KQC45231.1. Included by getModelFromHomology
- H2O + triglyceride (1-16:1, 2-18:1, 3-18:0) → H+ + stearate + diglyceride (1-16:1, 2-18:1) in the system. TAG lipase (1-16:1, 2-18:1, 3-18:0), lipid particle (EC 3.1.1.-, 3.1.1.3), encoded by KQC41069.1 or KQC42058.1 or KQC42546.1 or KQC45605.1. Included by getModelFromHomology
- oleoyl-CoA + diglyceride (1-16:1, 2-18:1) → CoA + triglyceride (1-16:1, 2-18:1, 3-18:1) in the system. diacylglycerol acyltransferase (1-16:1, 2-18:1, 3-18:1), ER membrane (EC 2.3.1.20, 2.3.1.22, 2.3.1.26), encoded by KQC40924.1 or KQC41335.1 or KQC45231.1. Included by getModelFromHomology
- H2O + triglyceride (1-16:1, 2-18:1, 3-18:1) → H+ + oleate + diglyceride (1-16:1, 2-18:1) in the system. TAG lipase (1-16:1, 2-18:1, 3-18:1), lipid particle (EC 3.1.1.-, 3.1.1.3), encoded by KQC41069.1 or KQC42058.1 or KQC42546.1 or KQC45605.1. Included by getModelFromHomology
- palmitoyl-CoA + diglyceride (1-18:0, 2-16:1) → CoA + triglyceride (1-18:0, 2-16:1, 3-16:0) in the system. diacylglycerol acyltransferase (1-18:0, 2-16:1, 3-16:0), ER membrane (EC 2.3.1.20, 2.3.1.22, 2.3.1.26), encoded by KQC40924.1 or KQC41335.1 or KQC45231.1. Included by getModelFromHomology
- H2O + triglyceride (1-18:0, 2-16:1, 3-16:0) → H+ + palmitate + diglyceride (1-18:0, 2-16:1) in the system. TAG lipase (1-18:0, 2-16:1, 3-16:0), lipid particle (EC 3.1.1.-, 3.1.1.3), encoded by KQC41069.1 or KQC42058.1 or KQC42546.1 or KQC45605.1. Included by getModelFromHomology
- palmitoleoyl-CoA(4-) + diglyceride (1-18:0, 2-16:1) → CoA + triglyceride (1-18:0, 2-16:1, 3-16:1) in the system. diacylglycerol acyltransferase (1-18:0, 2-16:1, 3-16:1), ER membrane (EC 2.3.1.20, 2.3.1.22, 2.3.1.26), encoded by KQC40924.1 or KQC41335.1 or KQC45231.1. Included by getModelFromHomology
- H2O + triglyceride (1-18:0, 2-16:1, 3-16:1) → H+ + palmitoleate + diglyceride (1-18:0, 2-16:1) in the system. TAG lipase (1-18:0, 2-16:1, 3-16:1), lipid particle (EC 3.1.1.-, 3.1.1.3), encoded by KQC41069.1 or KQC42058.1 or KQC42546.1 or KQC45605.1. Included by getModelFromHomology
- stearoyl-CoA + diglyceride (1-18:0, 2-16:1) → CoA + triglyceride (1-18:0, 2-16:1, 3-18:0) in the system. diacylglycerol acyltransferase (1-18:0, 2-16:1, 3-18:0), ER membrane (EC 2.3.1.20, 2.3.1.22, 2.3.1.26), encoded by KQC40924.1 or KQC41335.1 or KQC45231.1. Included by getModelFromHomology
- H2O + triglyceride (1-18:0, 2-16:1, 3-18:0) → H+ + stearate + diglyceride (1-18:0, 2-16:1) in the system. TAG lipase (1-18:0, 2-16:1, 3-18:0), lipid particle (EC 3.1.1.-, 3.1.1.3), encoded by KQC41069.1 or KQC42058.1 or KQC42546.1 or KQC45605.1. Included by getModelFromHomology
- oleoyl-CoA + diglyceride (1-18:0, 2-16:1) → CoA + triglyceride (1-18:0, 2-16:1, 3-18:1) in the system. diacylglycerol acyltransferase (1-18:0, 2-16:1, 3-18:1), ER membrane (EC 2.3.1.20, 2.3.1.22, 2.3.1.26), encoded by KQC40924.1 or KQC41335.1 or KQC45231.1. Included by getModelFromHomology
- H2O + triglyceride (1-18:0, 2-16:1, 3-18:1) → H+ + oleate + diglyceride (1-18:0, 2-16:1) in the system. TAG lipase (1-18:0, 2-16:1, 3-18:1), lipid particle (EC 3.1.1.-, 3.1.1.3), encoded by KQC41069.1 or KQC42058.1 or KQC42546.1 or KQC45605.1. Included by getModelFromHomology
- palmitoyl-CoA + diglyceride (1-18:0, 2-18:1) → CoA + triglyceride (1-18:0, 2-18:1, 3-16:0) in the system. diacylglycerol acyltransferase (1-18:0, 2-18:1, 3-16:0), ER membrane (EC 2.3.1.20, 2.3.1.22, 2.3.1.26), encoded by KQC40924.1 or KQC41335.1 or KQC45231.1. Included by getModelFromHomology
- H2O + triglyceride (1-18:0, 2-18:1, 3-16:0) → H+ + palmitate + diglyceride (1-18:0, 2-18:1) in the system. TAG lipase (1-18:0, 2-18:1, 3-16:0), lipid particle (EC 3.1.1.-, 3.1.1.3), encoded by KQC41069.1 or KQC42058.1 or KQC42546.1 or KQC45605.1. Included by getModelFromHomology
- palmitoleoyl-CoA(4-) + diglyceride (1-18:0, 2-18:1) → CoA + triglyceride (1-18:0, 2-18:1, 3-16:1) in the system. diacylglycerol acyltransferase (1-18:0, 2-18:1, 3-16:1), ER membrane (EC 2.3.1.20, 2.3.1.22, 2.3.1.26), encoded by KQC40924.1 or KQC41335.1 or KQC45231.1. Included by getModelFromHomology
- H2O + triglyceride (1-18:0, 2-18:1, 3-16:1) → H+ + palmitoleate + diglyceride (1-18:0, 2-18:1) in the system. TAG lipase (1-18:0, 2-18:1, 3-16:1), lipid particle (EC 3.1.1.-, 3.1.1.3), encoded by KQC41069.1 or KQC42058.1 or KQC42546.1 or KQC45605.1. Included by getModelFromHomology
- stearoyl-CoA + diglyceride (1-18:0, 2-18:1) → CoA + triglyceride (1-18:0, 2-18:1, 3-18:0) in the system. diacylglycerol acyltransferase (1-18:0, 2-18:1, 3-18:0), ER membrane (EC 2.3.1.20, 2.3.1.22, 2.3.1.26), encoded by KQC40924.1 or KQC41335.1 or KQC45231.1. Included by getModelFromHomology
- H2O + triglyceride (1-18:0, 2-18:1, 3-18:0) → H+ + stearate + diglyceride (1-18:0, 2-18:1) in the system. TAG lipase (1-18:0, 2-18:1, 3-18:0), lipid particle (EC 3.1.1.-, 3.1.1.3), encoded by KQC41069.1 or KQC42058.1 or KQC42546.1 or KQC45605.1. Included by getModelFromHomology
- oleoyl-CoA + diglyceride (1-18:0, 2-18:1) → CoA + triglyceride (1-18:0, 2-18:1, 3-18:1) in the system. diacylglycerol acyltransferase (1-18:0, 2-18:1, 3-18:1), ER membrane (EC 2.3.1.20, 2.3.1.22, 2.3.1.26), encoded by KQC40924.1 or KQC41335.1 or KQC45231.1. Included by getModelFromHomology
- H2O + triglyceride (1-18:0, 2-18:1, 3-18:1) → H+ + oleate + diglyceride (1-18:0, 2-18:1) in the system. TAG lipase (1-18:0, 2-18:1, 3-18:1), lipid particle (EC 3.1.1.-, 3.1.1.3), encoded by KQC41069.1 or KQC42058.1 or KQC42546.1 or KQC45605.1. Included by getModelFromHomology
- palmitoyl-CoA + diglyceride (1-18:1, 2-16:1) → CoA + triglyceride (1-18:1, 2-16:1, 3-16:0) in the system. diacylglycerol acyltransferase (1-18:1, 2-16:1, 3-16:0), ER membrane (EC 2.3.1.20, 2.3.1.22, 2.3.1.26), encoded by KQC40924.1 or KQC41335.1 or KQC45231.1. Included by getModelFromHomology
- H2O + triglyceride (1-18:1, 2-16:1, 3-16:0) → H+ + palmitate + diglyceride (1-18:1, 2-16:1) in the system. TAG lipase (1-18:1, 2-16:1, 3-16:0), lipid particle (EC 3.1.1.-, 3.1.1.3), encoded by KQC41069.1 or KQC42058.1 or KQC42546.1 or KQC45605.1. Included by getModelFromHomology
- palmitoleoyl-CoA(4-) + diglyceride (1-18:1, 2-16:1) → CoA + triglyceride (1-18:1, 2-16:1, 3-16:1) in the system. diacylglycerol acyltransferase (1-18:1, 2-16:1, 3-16:1), ER membrane (EC 2.3.1.20, 2.3.1.22, 2.3.1.26), encoded by KQC40924.1 or KQC41335.1 or KQC45231.1. Included by getModelFromHomology
- H2O + triglyceride (1-18:1, 2-16:1, 3-16:1) → H+ + palmitoleate + diglyceride (1-18:1, 2-16:1) in the system. TAG lipase (1-18:1, 2-16:1, 3-16:1), lipid particle (EC 3.1.1.-, 3.1.1.3), encoded by KQC41069.1 or KQC42058.1 or KQC42546.1 or KQC45605.1. Included by getModelFromHomology
- stearoyl-CoA + diglyceride (1-18:1, 2-16:1) → CoA + triglyceride (1-18:1, 2-16:1, 3-18:0) in the system. diacylglycerol acyltransferase (1-18:1, 2-16:1, 3-18:0), ER membrane (EC 2.3.1.20, 2.3.1.22, 2.3.1.26), encoded by KQC40924.1 or KQC41335.1 or KQC45231.1. Included by getModelFromHomology
- H2O + triglyceride (1-18:1, 2-16:1, 3-18:0) → H+ + stearate + diglyceride (1-18:1, 2-16:1) in the system. TAG lipase (1-18:1, 2-16:1, 3-18:0), lipid particle (EC 3.1.1.-, 3.1.1.3), encoded by KQC41069.1 or KQC42058.1 or KQC42546.1 or KQC45605.1. Included by getModelFromHomology
- oleoyl-CoA + diglyceride (1-18:1, 2-16:1) → CoA + triglyceride (1-18:1, 2-16:1, 3-18:1) in the system. diacylglycerol acyltransferase (1-18:1, 2-16:1, 3-18:1), ER membrane (EC 2.3.1.20, 2.3.1.22, 2.3.1.26), encoded by KQC40924.1 or KQC41335.1 or KQC45231.1. Included by getModelFromHomology
- H2O + triglyceride (1-18:1, 2-16:1, 3-18:1) → H+ + oleate + diglyceride (1-18:1, 2-16:1) in the system. TAG lipase (1-18:1, 2-16:1, 3-18:1), lipid particle (EC 3.1.1.-, 3.1.1.3), encoded by KQC41069.1 or KQC42058.1 or KQC42546.1 or KQC45605.1. Included by getModelFromHomology
- palmitoyl-CoA + diglyceride (1-18:1, 2-18:1) → CoA + triglyceride (1-18:1, 2-18:1, 3-16:0) in the system. diacylglycerol acyltransferase (1-18:1, 2-18:1, 3-16:0), ER membrane (EC 2.3.1.20, 2.3.1.22, 2.3.1.26), encoded by KQC40924.1 or KQC41335.1 or KQC45231.1. Included by getModelFromHomology
- H2O + triglyceride (1-18:1, 2-18:1, 3-16:0) → H+ + palmitate + diglyceride (1-18:1, 2-18:1) in the system. TAG lipase (1-18:1, 2-18:1, 3-16:0), lipid particle (EC 3.1.1.-, 3.1.1.3), encoded by KQC41069.1 or KQC42058.1 or KQC42546.1 or KQC45605.1. Included by getModelFromHomology
- palmitoleoyl-CoA(4-) + diglyceride (1-18:1, 2-18:1) → CoA + triglyceride (1-18:1, 2-18:1, 3-16:1) in the system. diacylglycerol acyltransferase (1-18:1, 2-18:1, 3-16:1), ER membrane (EC 2.3.1.20, 2.3.1.22, 2.3.1.26), encoded by KQC40924.1 or KQC41335.1 or KQC45231.1. Included by getModelFromHomology
- H2O + triglyceride (1-18:1, 2-18:1, 3-16:1) → H+ + palmitoleate + diglyceride (1-18:1, 2-18:1) in the system. TAG lipase (1-18:1, 2-18:1, 3-16:1), lipid particle (EC 3.1.1.-, 3.1.1.3), encoded by KQC41069.1 or KQC42058.1 or KQC42546.1 or KQC45605.1. Included by getModelFromHomology
- stearoyl-CoA + diglyceride (1-18:1, 2-18:1) → CoA + triglyceride (1-18:1, 2-18:1, 3-18:0) in the system. diacylglycerol acyltransferase (1-18:1, 2-18:1, 3-18:0), ER membrane (EC 2.3.1.20, 2.3.1.22, 2.3.1.26), encoded by KQC40924.1 or KQC41335.1 or KQC45231.1. Included by getModelFromHomology
- H2O + triglyceride (1-18:1, 2-18:1, 3-18:0) → H+ + stearate + diglyceride (1-18:1, 2-18:1) in the system. TAG lipase (1-18:1, 2-18:1, 3-18:0), lipid particle (EC 3.1.1.-, 3.1.1.3), encoded by KQC41069.1 or KQC42058.1 or KQC42546.1 or KQC45605.1. Included by getModelFromHomology
- oleoyl-CoA + diglyceride (1-18:1, 2-18:1) → CoA + triglyceride (1-18:1, 2-18:1, 3-18:1) in the system. diacylglycerol acyltransferase (1-18:1, 2-18:1, 3-18:1), ER membrane (EC 2.3.1.20, 2.3.1.22, 2.3.1.26), encoded by KQC40924.1 or KQC41335.1 or KQC45231.1. Included by getModelFromHomology
- H2O + triglyceride (1-18:1, 2-18:1, 3-18:1) → H+ + oleate + diglyceride (1-18:1, 2-18:1) in the system. TAG lipase (1-18:1, 2-18:1, 3-18:1), lipid particle (EC 3.1.1.-, 3.1.1.3), encoded by KQC41069.1 or KQC42058.1 or KQC42546.1 or KQC45605.1. Included by getModelFromHomology